Pathway: Carbon metabolism - Nanorana parkeri (Xizang Plateau frog)
KEGG pathway npr01200
Organism: Nanorana parkeri (Xizang Plateau frog) (Eukaryotes > Animals > Amphibians > Anura)
Genes are placed on KEGG's reference pathway by orthology. The organism may not use every step.
Class: Pathway map

Pentose phosphate pathway (Pentose phosphate cycle) (module M00004, complete in this genome)
1) beta-D-Glucose 6-phosphate => D-Glucono-1,5-lactone 6-phosphate. beta-D-Glucose 6-phosphate + NADP+ <=> D-Glucono-1,5-lactone 6-phosphate + NADPH + H+ (R02736, EC 1.1.1.363, 1.1.1.49). Catalysed by glucose-6-phosphate 1-dehydrogenase: G6PD (108791354); hexose-6-phosphate dehydrogenase: H6PD (108787846). Alternatively: beta-D-Glucose 6-phosphate + NAD+ <=> D-Glucono-1,5-lactone 6-phosphate + NADH + H+ (R10907, EC 1.1.1.363). Catalysed by glucose-6-phosphate 1-dehydrogenase: G6PD.
2) D-Glucono-1,5-lactone 6-phosphate => 6-Phospho-D-gluconate. D-Glucono-1,5-lactone 6-phosphate + H2O <=> 6-Phospho-D-gluconate (R02035, EC 3.1.1.31). Catalysed by 6-phosphogluconolactonase: PGLS (108797750); hexose-6-phosphate dehydrogenase: H6PD.
3) 6-Phospho-D-gluconate => D-Ribulose 5-phosphate. 6-Phospho-D-gluconate + NADP+ <=> D-Ribulose 5-phosphate + CO2 + NADPH + H+ (R01528, EC 1.1.1.44). Catalysed by 6-phosphogluconate dehydrogenase: PGD (108804932). Alternatively: 6-Phospho-D-gluconate + NAD+ <=> D-Ribulose 5-phosphate + CO2 + NADH + H+ (R10221, EC 1.1.1.343). Catalysed by 6-phosphogluconate dehydrogenase: PGD.
4) D-Ribulose 5-phosphate <=> D-Xylulose 5-phosphate (R01529, EC 5.1.3.1). Catalysed by ribulose-phosphate 3-epimerase: RPE (108794426).
5) From the product of step 3: D-Ribulose 5-phosphate <=> D-Ribose 5-phosphate. D-Ribose 5-phosphate <=> D-Ribulose 5-phosphate (R01056, EC 5.3.1.6). Catalysed by ribose 5-phosphate isomerase A: RPIA (108794953).
6) D-Ribose 5-phosphate + D-Xylulose 5-phosphate <=> Sedoheptulose 7-phosphate + D-Glyceraldehyde 3-phosphate. Sedoheptulose 7-phosphate + D-Glyceraldehyde 3-phosphate <=> D-Ribose 5-phosphate + D-Xylulose 5-phosphate (R01641, EC 2.2.1.1). Catalysed by transketolase: 108784492, 108803031.
7) Sedoheptulose 7-phosphate + D-Glyceraldehyde 3-phosphate <=> D-Erythrose 4-phosphate + D-Fructose 6-phosphate (R08575, EC 2.2.1.2). Catalysed by transaldolase: TALDO1 (108786690).
8) D-Erythrose 4-phosphate + D-Xylulose 5-phosphate <=> D-Fructose 6-phosphate + D-Glyceraldehyde 3-phosphate. D-Fructose 6-phosphate + D-Glyceraldehyde 3-phosphate <=> D-Erythrose 4-phosphate + D-Xylulose 5-phosphate (R01067, EC 2.2.1.1). Catalysed by transketolase: 108784492, 108803031.
9) D-Fructose 6-phosphate <=> alpha-D-Glucose 6-phosphate. alpha-D-Glucose 6-phosphate <=> D-Fructose 6-phosphate (R13199, EC 5.3.1.9). Catalysed by glucose-6-phosphate isomerase: GPI (108792177).
10) alpha-D-Glucose 6-phosphate <=> beta-D-Glucose 6-phosphate (R02739, EC 5.3.1.9). Catalysed by glucose-6-phosphate isomerase: GPI.

Glycolysis (Embden-Meyerhof pathway), glucose => pyruvate (module M00001, complete in this genome)
1) alpha-D-Glucose => alpha-D-Glucose 6-phosphate. ATP + alpha-D-Glucose <=> ADP + alpha-D-Glucose 6-phosphate (R01786, EC 2.7.1.1, 2.7.1.2). Catalysed by hexokinase: HK3 (108783761); glucokinase: GCK (108796074). Alternatively: alpha-D-Glucose + ADP <=> alpha-D-Glucose 6-phosphate + AMP (R09085, EC 2.7.1.147). Catalysed by ADP-dependent glucokinase: ADPGK (108784070), 108792739.
2) alpha-D-Glucose 6-phosphate <=> D-Fructose 6-phosphate. Reaction R13199 (GPI), as in step 9 of module M00004.
3) D-Fructose 6-phosphate => D-Fructose 1,6-bisphosphate. ATP + D-Fructose 6-phosphate <=> ADP + D-Fructose 1,6-bisphosphate (R00756, EC 2.7.1.11). Catalysed by 6-phosphofructokinase 1: PFKL (108791506), PFKM (108793563), PFKP (108797981).
4) D-Fructose 1,6-bisphosphate <=> Glycerone phosphate + D-Glyceraldehyde 3-phosphate (R01068, EC 4.1.2.13). Catalysed by fructose-bisphosphate aldolase, class I: ALDOC (108785862), ALDOA (108789146), 108792744, 108803299.
5) Glycerone phosphate <=> D-Glyceraldehyde 3-phosphate. D-Glyceraldehyde 3-phosphate <=> Glycerone phosphate (R01015, EC 5.3.1.1). Catalysed by triosephosphate isomerase (TIM): TPI1 (108796001).
6) D-Glyceraldehyde 3-phosphate <=> 3-Phospho-D-glyceroyl phosphate. D-Glyceraldehyde 3-phosphate + Orthophosphate + NAD+ <=> 3-Phospho-D-glyceroyl phosphate + NADH + H+ (R01061, EC 1.2.1.12). Catalysed by glyceraldehyde 3-phosphate dehydrogenase (phosphorylating): GAPDH (108784413).
7) 3-Phospho-D-glyceroyl phosphate <=> 3-Phospho-D-glycerate. ATP + 3-Phospho-D-glycerate <=> ADP + 3-Phospho-D-glyceroyl phosphate (R01512, EC 2.7.2.3). Catalysed by phosphoglycerate kinase: PGK1 (108794570).
8) 3-Phospho-D-glycerate <=> 2-Phospho-D-glycerate. 2-Phospho-D-glycerate <=> 3-Phospho-D-glycerate (R01518, EC 5.4.2.11). Catalysed by 2,3-bisphosphoglycerate-dependent phosphoglycerate mutase: PGAM2 (108785595), PGAM1 (108800789).
9) 2-Phospho-D-glycerate <=> Phosphoenolpyruvate. 2-Phospho-D-glycerate <=> Phosphoenolpyruvate + H2O (R00658, EC 4.2.1.11). Catalysed by enolase 1/2/3: ENO1 (108787852), ENO3 (108800605).
10) Phosphoenolpyruvate => Pyruvate. ATP + Pyruvate <=> ADP + Phosphoenolpyruvate (R00200, EC 2.7.1.40). Catalysed by pyruvate kinase: PKM (108784055); pyruvate kinase isozymes R/L: PKLR (108794239).

Citrate cycle (TCA cycle, Krebs cycle) (module M00009, complete in this genome)
1) Acetyl-CoA + Oxaloacetate <=> Citrate. Citrate + CoA <=> Acetyl-CoA + H2O + Oxaloacetate (R00351, EC 2.3.3.1). Catalysed by citrate synthase: CS (108801959).
2) Citrate => Isocitrate. Citrate <=> cis-Aconitate + H2O (R01325, EC 4.2.1.3). Catalysed by aconitate hydratase: ACO1 (108785412), ACO2 (108796474). Then: Isocitrate <=> cis-Aconitate + H2O (R01900, EC 4.2.1.3). Catalysed by aconitate hydratase: ACO1, ACO2. Alternatively: Citrate <=> Isocitrate (R01324, EC 4.2.1.3). Catalysed by aconitate hydratase: ACO1, ACO2.
3) Isocitrate => 2-Oxoglutarate. Isocitrate + NADP+ <=> Oxalosuccinate + NADPH + H+ (R01899, EC 1.1.1.42). Catalysed by isocitrate dehydrogenase: IDH1 (108790198), IDH2 (108799890). Then: Oxalosuccinate <=> 2-Oxoglutarate + CO2 (R00268, EC 1.1.1.42). Catalysed by isocitrate dehydrogenase: IDH1, IDH2. Alternatively: Isocitrate + NADP+ <=> 2-Oxoglutarate + CO2 + NADPH + H+ (R00267, EC 1.1.1.42). Catalysed by isocitrate dehydrogenase: IDH1, IDH2. Alternatively: Isocitrate + NAD+ <=> 2-Oxoglutarate + CO2 + NADH + H+ (R00709, EC 1.1.1.41). Catalysed by isocitrate dehydrogenase (NAD+): IDH3A (108784060), IDH3G (108801780), IDH3B (108802712).
4) 2-Oxoglutarate + Enzyme N6-(lipoyl)lysine => [Dihydrolipoyllysine-residue succinyltransferase] S-succinyldihydrolipoyllysine. 2-Oxoglutarate + Thiamin diphosphate <=> 3-Carboxy-1-hydroxypropyl-ThPP + CO2 (R00621, EC 1.2.4.2). Catalysed by 2-oxoglutarate dehydrogenase E1 component: OGDH (108785603), OGDHL (108788619). Then: 3-Carboxy-1-hydroxypropyl-ThPP + Enzyme N6-(lipoyl)lysine <=> [Dihydrolipoyllysine-residue succinyltransferase] S-succinyldihydrolipoyllysine + Thiamin diphosphate (R03316, EC 1.2.4.2). Catalysed by 2-oxoglutarate dehydrogenase E1 component: OGDH, OGDHL. Alternatively: 2-Oxoglutarate + Enzyme N6-(lipoyl)lysine <=> [Dihydrolipoyllysine-residue succinyltransferase] S-succinyldihydrolipoyllysine + CO2 (R01700, EC 1.2.4.2). Catalysed by 2-oxoglutarate dehydrogenase E1 component: OGDH, OGDHL.
5) [Dihydrolipoyllysine-residue succinyltransferase] S-succinyldihydrolipoyllysine => Succinyl-CoA + Enzyme N6-(dihydrolipoyl)lysine. Succinyl-CoA + Enzyme N6-(dihydrolipoyl)lysine <=> CoA + [Dihydrolipoyllysine-residue succinyltransferase] S-succinyldihydrolipoyllysine (R02570, EC 2.3.1.61). Catalysed by 2-oxoglutarate dehydrogenase E2 component (dihydrolipoamide succinyltransferase): DLST (108802998).
6) Enzyme N6-(dihydrolipoyl)lysine => Enzyme N6-(lipoyl)lysine. Enzyme N6-(dihydrolipoyl)lysine + NAD+ <=> Enzyme N6-(lipoyl)lysine + NADH + H+ (R07618, EC 1.8.1.4). Catalysed by dihydrolipoyl dehydrogenase: 108803439.
7) Succinyl-CoA <=> Succinate. GTP + Succinate + CoA <=> GDP + Orthophosphate + Succinyl-CoA (R00432, EC 6.2.1.4). Catalysed by succinyl-CoA synthetase alpha subunit: SUCLG1 (108796879); succinyl-CoA synthetase beta subunit: SUCLG2 (108785463), SUCLA2 (108792457). Alternatively: ITP + Succinate + CoA <=> IDP + Orthophosphate + Succinyl-CoA (R00727, EC 6.2.1.4). Catalysed by succinyl-CoA synthetase alpha subunit: SUCLG1; succinyl-CoA synthetase beta subunit: SUCLG2, SUCLA2.
8) Succinate <=> Fumarate. Quinone + Succinate <=> Hydroquinone + Fumarate (R02164, EC 1.3.5.1). Catalysed by succinate dehydrogenase (ubiquinone) flavoprotein subunit: SDHA (108803812); succinate dehydrogenase (ubiquinone) iron-sulfur subunit: SDHB (108803746); succinate dehydrogenase (ubiquinone) cytochrome b560 subunit: SDHC (108795020); succinate dehydrogenase (ubiquinone) membrane anchor subunit: SDHD (108801745).
9) Fumarate <=> (S)-Malate. (S)-Malate <=> Fumarate + H2O (R01082, EC 4.2.1.2). Catalysed by fumarate hydratase, class II: FH (108801036).
10) (S)-Malate <=> Oxaloacetate. (S)-Malate + NAD+ <=> Oxaloacetate + NADH + H+ (R00342, EC 1.1.1.37). Catalysed by malate dehydrogenase: MDH1 (108786327); malate dehydrogenase: MDH2 (108791073).

Glycine cleavage system (module M00621, complete in this genome)
1) Glycine + Lipoylprotein <=> [Protein]-S8-aminomethyldihydrolipoyllysine + CO2 (R03425, EC 1.4.4.2). Catalysed by glycine cleavage system P protein (glycine dehydrogenase): GLDC (108793105).
2) [Protein]-S8-aminomethyldihydrolipoyllysine + Tetrahydrofolate <=> Dihydrolipoylprotein + 5,10-Methylenetetrahydrofolate + Ammonia (R04125, EC 2.1.2.10). Catalysed by glycine cleavage system T protein (aminomethyltransferase): AMT (108803243).
3) Dihydrolipoylprotein => Lipoylprotein. Dihydrolipoylprotein + NAD+ <=> Lipoylprotein + NADH + H+ (R03815, EC 1.8.1.4). Catalysed by dihydrolipoyl dehydrogenase: 108803439.
4) From the substrate of step 2: Glycine + Tetrahydrofolate => Ammonia + 5,10-Methylenetetrahydrofolate. Glycine + Tetrahydrofolate + NAD+ <=> 5,10-Methylenetetrahydrofolate + Ammonia + CO2 + NADH + H+ (R01221, EC 1.4.1.27). Catalysed by glycine cleavage system P protein (glycine dehydrogenase): GLDC; dihydrolipoyl dehydrogenase: 108803439; glycine cleavage system T protein (aminomethyltransferase): AMT; glycine cleavage system H protein: GCSH (108786157).

Serine biosynthesis, glycerate-3P => serine (module M00020, complete in this genome)
1) 3-Phospho-D-glycerate => 3-Phosphonooxypyruvate. 3-Phospho-D-glycerate + NAD+ <=> 3-Phosphonooxypyruvate + NADH + H+ (R01513, EC 1.1.1.95). Catalysed by D-3-phosphoglycerate dehydrogenase / 2-oxoglutarate reductase: PHGDH (108801696).
2) 3-Phosphonooxypyruvate => O-Phospho-L-serine. O-Phospho-L-serine + 2-Oxoglutarate <=> 3-Phosphonooxypyruvate + L-Glutamate (R04173, EC 2.6.1.52). Catalysed by phosphoserine aminotransferase: PSAT1 (108800719).
3) O-Phospho-L-serine => L-Serine. O-Phospho-L-serine + H2O <=> L-Serine + Orthophosphate (R00582, EC 3.1.3.3). Catalysed by phosphoserine phosphatase: PSPH (108799189).

Propanoyl-CoA metabolism, propanoyl-CoA => succinyl-CoA (module M00741, complete in this genome)
1) Propanoyl-CoA => (S)-Methylmalonyl-CoA. ATP + Propanoyl-CoA + HCO3- <=> ADP + Orthophosphate + (S)-Methylmalonyl-CoA (R01859, EC 6.4.1.3). Catalysed by propionyl-CoA carboxylase alpha subunit: PCCA (108804752); propionyl-CoA carboxylase beta subunit: PCCB (108790023).
2) (S)-Methylmalonyl-CoA => (R)-Methylmalonyl-CoA. (R)-Methylmalonyl-CoA <=> (S)-Methylmalonyl-CoA (R02765, EC 5.1.99.1). Catalysed by methylmalonyl-CoA/ethylmalonyl-CoA epimerase: MCEE (108783664).
3) (R)-Methylmalonyl-CoA <=> Succinyl-CoA (R00833, EC 5.4.99.2). Catalysed by methylmalonyl-CoA mutase: MMUT (108803724).

Reductive pentose phosphate cycle (Calvin cycle) (module M00165, partly present)
1) CO2 + D-Ribulose 1,5-bisphosphate => 3-Phospho-D-glycerate. Reaction R00024. No gene is listed for this step.
2) 3-Phospho-D-glycerate <=> 3-Phospho-D-glyceroyl phosphate. Reaction R01512 (PGK1), as in step 7 of module M00001.
3) 3-Phospho-D-glyceroyl phosphate <=> D-Glyceraldehyde 3-phosphate. Reaction R01061 (GAPDH), as in step 6 of module M00001.
4) D-Glyceraldehyde 3-phosphate <=> Glycerone phosphate. Reaction R01015 (TPI1), as in step 5 of module M00001.
5) D-Glyceraldehyde 3-phosphate + Glycerone phosphate <=> D-Fructose 1,6-bisphosphate. Reaction R01068 (ALDOC, ALDOA, 108792744, 108803299), as in step 4 of module M00001.
6) D-Fructose 1,6-bisphosphate => D-Fructose 6-phosphate. D-Fructose 1,6-bisphosphate + H2O <=> D-Fructose 6-phosphate + Orthophosphate (R00762, EC 3.1.3.11). Catalysed by fructose-1,6-bisphosphatase I: 108788139, 108788143.
7) D-Fructose 6-phosphate + D-Glyceraldehyde 3-phosphate <=> D-Erythrose 4-phosphate + D-Xylulose 5-phosphate. Reaction R01067 (108784492, 108803031), as in step 8 of module M00004.
8) D-Erythrose 4-phosphate + Glycerone phosphate => Sedoheptulose 1,7-bisphosphate. Sedoheptulose 1,7-bisphosphate <=> Glycerone phosphate + D-Erythrose 4-phosphate (R01829, EC 4.1.2.13). Catalysed by fructose-bisphosphate aldolase, class I: ALDOC, ALDOA, 108792744, 108803299.
9) From the product of step 7: D-Erythrose 4-phosphate + D-Fructose 6-phosphate <=> Sedoheptulose 7-phosphate + D-Glyceraldehyde 3-phosphate. Reaction R08575 (TALDO1), as in step 7 of module M00004.
10) From the product of step 8: Sedoheptulose 1,7-bisphosphate => Sedoheptulose 7-phosphate. Reaction R01845. No gene is listed for this step.
11) Sedoheptulose 7-phosphate + D-Glyceraldehyde 3-phosphate <=> D-Ribose 5-phosphate + D-Xylulose 5-phosphate. Reaction R01641 (108784492, 108803031), as in step 6 of module M00004.
12) D-Ribose 5-phosphate <=> D-Ribulose 5-phosphate. Reaction R01056 (RPIA), as in step 5 of module M00004.
13) From the product of step 11: D-Xylulose 5-phosphate <=> D-Ribulose 5-phosphate. Reaction R01529 (RPE), as in step 4 of module M00004.
14) D-Ribulose 5-phosphate => D-Ribulose 1,5-bisphosphate. Reaction R01523. No gene is listed for this step.

Photorespiration (module M00532, partly present)
1) D-Ribulose 1,5-bisphosphate => 2-Phosphoglycolate + 3-Phospho-D-glycerate. Reaction R03140. No gene is listed for this step.
2) 2-Phosphoglycolate => Glycolate. 2-Phosphoglycolate + H2O <=> Glycolate + Orthophosphate (R01334, EC 3.1.3.18). Catalysed by phosphoglycolate phosphatase: PGP (108791299).
3) Glycolate + Oxygen <=> Glyoxylate + Hydrogen peroxide (R00475, EC 1.1.3.15). Catalysed by (S)-2-hydroxy-acid oxidase: HAO1 (108795434), HAO2 (108802533).
4) Hydrogen peroxide => Oxygen. 2 Hydrogen peroxide <=> Oxygen + 2 H2O (R00009, EC 1.11.1.6). Catalysed by catalase: 108799465, 108799466, 108799470.
5) From the product of step 3: Glyoxylate + L-Glutamate => 2-Oxoglutarate + Glycine. Glycine + 2-Oxoglutarate <=> Glyoxylate + L-Glutamate (R00372, EC 2.6.1.44). Catalysed by alanine-glyoxylate transaminase / (R)-3-amino-2-methylpropionate-pyruvate transaminase: AGXT2 (108792653); alanine-glyoxylate transaminase / serine-glyoxylate transaminase / serine-pyruvate transaminase: AGXT (108796432).
- Alternative to step 5: Glyoxylate => Glycine. L-Alanine + Glyoxylate <=> Pyruvate + Glycine (R00369, EC 2.6.1.44). Catalysed by alanine-glyoxylate transaminase / (R)-3-amino-2-methylpropionate-pyruvate transaminase: AGXT2; alanine-glyoxylate transaminase / serine-glyoxylate transaminase / serine-pyruvate transaminase: AGXT.
6) Glycine => L-Serine. 5,10-Methylenetetrahydrofolate + Glycine + H2O <=> Tetrahydrofolate + L-Serine (R00945, EC 2.1.2.1). Catalysed by glycine hydroxymethyltransferase: SHMT1 (108797673), SHMT2 (108797778).
7) L-Serine + Glyoxylate <=> Hydroxypyruvate + Glycine (R00588, EC 2.6.1.45). Catalysed by alanine-glyoxylate transaminase / serine-glyoxylate transaminase / serine-pyruvate transaminase: AGXT.
8) Hydroxypyruvate => D-Glycerate. Reaction R01388 or R01392. No gene is listed for this step.
9) D-Glycerate => 3-Phospho-D-glycerate. Reaction R01514. No gene is listed for this step.
10) From the product of step 7: Glycine => Ammonia. Reaction R01221 (GLDC, 108803439, AMT, GCSH), as in step 4 of module M00621.

Malonate semialdehyde pathway, propanoyl-CoA => acetyl-CoA (module M00013, partly present)
1) Propanoyl-CoA => Propenoyl-CoA. Electron-transferring flavoprotein + Propanoyl-CoA <=> Reduced electron-transferring flavoprotein + Propenoyl-CoA (R04432, EC 1.3.8.1). Catalysed by butyryl-CoA dehydrogenase: ACADS (108787757). Alternatively: Propanoyl-CoA + Oxygen <=> Propenoyl-CoA + Hydrogen peroxide (R12356, EC 1.3.3.6). Catalysed by acyl-CoA oxidase: ACOX3 (108785824), ACOX1 (108800482).
2) Propenoyl-CoA => 3-Hydroxypropionyl-CoA. 3-Hydroxypropionyl-CoA <=> Propenoyl-CoA + H2O (R03045, EC 4.2.1.17). Catalysed by enoyl-CoA hydratase: ECHS1 (108793157).
3) 3-Hydroxypropionyl-CoA => 3-Hydroxypropanoate. 3-Hydroxypropanoate + CoA <=> 3-Hydroxypropionyl-CoA + H2O (R03158, EC 3.1.2.4). Catalysed by 3-hydroxyisobutyryl-CoA hydrolase: HIBCH (108786721).
4) 3-Hydroxypropanoate => 3-Oxopropanoate. Reaction R01608. No gene is listed for this step.
5) 3-Oxopropanoate => Acetyl-CoA. 3-Oxopropanoate + CoA + NAD+ <=> Acetyl-CoA + CO2 + NADH + H+ (R00705, EC 1.2.1.18, 1.2.1.27). Catalysed by malonate-semialdehyde dehydrogenase (acetylating) / methylmalonate-semialdehyde dehydrogenase: ALDH6A1 (108803849). Alternatively: 3-Oxopropanoate + CoA + NADP+ <=> Acetyl-CoA + CO2 + NADPH + H+ (R00706, EC 1.2.1.18). Catalysed by malonate-semialdehyde dehydrogenase (acetylating) / methylmalonate-semialdehyde dehydrogenase: ALDH6A1.

Further reactions
- Crotonoyl-CoA <=> (S)-3-Hydroxybutanoyl-CoA. (S)-3-Hydroxybutanoyl-CoA <=> Crotonoyl-CoA + H2O (R03026, EC 4.2.1.17). Catalysed by enoyl-CoA hydratase: ECHS1.
- Acetoacetyl-CoA <=> Acetyl-CoA. 2 Acetyl-CoA <=> CoA + Acetoacetyl-CoA (R00238, EC 2.3.1.9). Catalysed by acetyl-CoA C-acetyltransferase: ACAT1 (108786849), ACAT2 (108794550).
- (2S)-Ethylmalonyl-CoA <=> (2R)-Ethylmalonyl-CoA (R09979, EC 5.1.99.1). Catalysed by methylmalonyl-CoA/ethylmalonyl-CoA epimerase: MCEE.
- Pyruvate => Oxaloacetate. ATP + Pyruvate + HCO3- <=> ADP + Orthophosphate + Oxaloacetate (R00344, EC 6.4.1.1). Catalysed by pyruvate carboxylase: 108797816.
- D-Glycerate => 2-Phospho-D-glycerate. D-Glycerate + ATP <=> 2-Phospho-D-glycerate + ADP (R08572, EC 2.7.1.165). Catalysed by glycerate 2-kinase: GLYCTK (108793425).
- Oxaloacetate <=> L-Aspartate. L-Aspartate + 2-Oxoglutarate <=> Oxaloacetate + L-Glutamate (R00355, EC 2.6.1.1). Catalysed by aspartate aminotransferase, cytoplasmic: GOT1 (108788250), 108802063.
- (S)-Malate <=> Pyruvate. (S)-Malate + NAD+ <=> Pyruvate + CO2 + NADH + H+ (R00214, EC 1.1.1.38). Catalysed by malate dehydrogenase (oxaloacetate-decarboxylating): ME2 (108790688).
- Pyruvate <=> L-Alanine. L-Alanine + 2-Oxoglutarate <=> Pyruvate + L-Glutamate (R00258, EC 2.6.1.2). Catalysed by alanine transaminase: 108791978, 108791983, GPT2 (108798278).
- Acetate => Acetyl-CoA. ATP + Acetate + CoA <=> AMP + Diphosphate + Acetyl-CoA (R00235, EC 6.2.1.1). Catalysed by acetyl-CoA synthetase: 108784949, ACSS2 (108797489), ACSS1 (108801323).
- Glycerone => Glycerone phosphate. ATP + Glycerone <=> ADP + Glycerone phosphate (R01011, EC 2.7.1.29). Catalysed by triose/dihydroxyacetone kinase / FAD-AMP lyase (cyclizing): TKFC (108794171).
- (S)-Malate <=> Pyruvate + CO2. (S)-Malate + NADP+ <=> Pyruvate + CO2 + NADPH + H+ (R00216, EC 1.1.1.40). Catalysed by malate dehydrogenase (oxaloacetate-decarboxylating)(NADP+): ME3 (108784429), ME1 (108790571).
- D-Ribose 5-phosphate <=> 5-Phospho-alpha-D-ribose 1-diphosphate. ATP + D-Ribose 5-phosphate <=> AMP + 5-Phospho-alpha-D-ribose 1-diphosphate (R01049, EC 2.7.6.1). Catalysed by ribose-phosphate pyrophosphokinase: PRPS2 (108794928), PRPS1 (108805047).
- 2-Oxoglutarate <=> L-Glutamate. L-Glutamate + NADP+ + H2O <=> 2-Oxoglutarate + Ammonia + NADPH + H+ (R00248, EC 1.4.1.3). Catalysed by glutamate dehydrogenase (NAD(P)+): 108792950.
- Pyruvate => Acetyl-CoA. Pyruvate + CoA + NAD+ <=> Acetyl-CoA + CO2 + NADH + H+ (R00209, EC 1.2.1.104). Catalysed by pyruvate dehydrogenase E1 component subunit alpha: PDHA1 (108785714); pyruvate dehydrogenase E1 component subunit beta: PDHB (108791866); dihydrolipoyl dehydrogenase: 108803439; pyruvate dehydrogenase E2 component (dihydrolipoyllysine-residue acetyltransferase): DLAT (108795002).
- Butanoyl-CoA => Crotonoyl-CoA. Butanoyl-CoA + FAD <=> FADH2 + Crotonoyl-CoA (R01175, EC 1.3.3.6, 1.3.8.1). Catalysed by acyl-CoA oxidase: ACOX3, ACOX1; butyryl-CoA dehydrogenase: ACADS.
- 2-Oxoglutarate => Succinyl-CoA. 2-Oxoglutarate + CoA + NAD+ <=> Succinyl-CoA + CO2 + NADH + H+ (R08549, EC 1.2.1.105). Catalysed by 2-oxoglutarate dehydrogenase E1 component: OGDH, OGDHL; dihydrolipoyl dehydrogenase: 108803439; 2-oxoglutarate dehydrogenase E2 component (dihydrolipoamide succinyltransferase): DLST.
- alpha-D-Glucose 6-phosphate <=> beta-D-Fructose 6-phosphate (R02740, EC 5.3.1.9). Catalysed by glucose-6-phosphate isomerase: GPI.
- L-Serine => Ammonia + Pyruvate. L-Serine <=> Pyruvate + Ammonia (R00220, EC 4.3.1.17, 4.3.1.19). Catalysed by threonine dehydratase: 108801539; L-serine/L-threonine ammonia-lyase: SDSL (108790339), SDS (108790416).
- Ammonia => Carbamoyl phosphate. 2 ATP + Ammonia + CO2 + H2O <=> 2 ADP + Orthophosphate + Carbamoyl phosphate (R00149, EC 6.3.4.16). Catalysed by carbamoyl-phosphate synthase (ammonia): CPS1 (108794421).
- D-Gluconic acid => 6-Phospho-D-gluconate. ATP + D-Gluconic acid <=> ADP + 6-Phospho-D-gluconate (R01737, EC 2.7.1.12). Catalysed by gluconokinase: IDNK (108795158).
- Formaldehyde => Formate. S-Formylglutathione + H2O <=> Formate + Glutathione (R00527, EC 3.1.2.12). Catalysed by S-formylglutathione hydrolase: ESD (108797782).
- Formaldehyde => Formate. S-(Hydroxymethyl)glutathione + NAD+ <=> S-Formylglutathione + NADH + H+ (R06983, EC 1.1.1.284). Catalysed by S-(hydroxymethyl)glutathione dehydrogenase / alcohol dehydrogenase: 108795102.
- D-Glucono-1,5-lactone => D-Gluconic acid. D-Glucono-1,5-lactone + H2O <=> D-Gluconic acid (R01519, EC 3.1.1.17). Catalysed by gluconolactonase: RGN (108801214).

Modules complete in this genome
- Serine biosynthesis, glycerate-3P => serine (M00020)
- Citrate cycle, first carbon oxidation, oxaloacetate => 2-oxoglutarate (M00010)
- Citrate cycle, second carbon oxidation, 2-oxoglutarate => oxaloacetate (M00011)
- Glycolysis, core module involving three-carbon compounds (M00002)
- Pentose phosphate pathway (Pentose phosphate cycle) (M00004)
- PRPP biosynthesis, ribose-5P => PRPP (M00005)
- Pentose phosphate pathway, oxidative phase, glucose-6P => ribulose-5P (M00006)
- Glycolysis (Embden-Meyerhof pathway), glucose => pyruvate (M00001)
- Pentose phosphate pathway, non-oxidative phase, fructose-6P => ribose-5P (M00007)
- Citrate cycle (TCA cycle, Krebs cycle) (M00009)
- Propanoyl-CoA metabolism, propanoyl-CoA => succinyl-CoA (M00741)
- Glycine cleavage system (M00621)
- Pyruvate oxidation, pyruvate => acetyl-CoA (M00307)
